One subsystem of Mus musculus (SchroederLabWSU/ecMMU1868-TPS), a genome-scale metabolic model of Mus musculus: 9 reactions and 3 genes.

1. Cytochrome P450 2C9
   H+ + Limonene + NADPH + Oxygen => (-)-Trans-Carveol + H2O + NADP+  (cytoplasm)
   Genes: Cyp2c66

2. Cytochrome P450 2C9
   H+ + Limonene + NADPH + Oxygen => (-)-Trans-Carveol + H2O + NADP+  (cytoplasm)
   Genes: Cyp2c65

3. Cytochrome P450 2C9
   H+ + Limonene + NADPH + Oxygen => (-)-Trans-Carveol + H2O + NADP+  (cytoplasm)
   Genes: Cyp2c29

4. Cytochrome P450 2C9, EC 1.14.13.49
   H+ + Limonene + NADPH + Oxygen => H2O + NADP+ + Perillyl Alcohol  (cytoplasm)
   Genes: Cyp2c66

5. Cytochrome P450 2C9, EC 1.14.13.49
   H+ + Limonene + NADPH + Oxygen => H2O + NADP+ + Perillyl Alcohol  (cytoplasm)
   Genes: Cyp2c65

6. Cytochrome P450 2C9, EC 1.14.13.49
   H+ + Limonene + NADPH + Oxygen => H2O + NADP+ + Perillyl Alcohol  (cytoplasm)
   Genes: Cyp2c29

7. Cytochrome P450 2C9
   (+)-Alpha-Pinene + H+ + NADPH + Oxygen => Alpha-Pinene Oxide + H2O + NADP+  (cytoplasm)
   Genes: Cyp2c66

8. Cytochrome P450 2C9
   (+)-Alpha-Pinene + H+ + NADPH + Oxygen => Alpha-Pinene Oxide + H2O + NADP+  (cytoplasm)
   Genes: Cyp2c65

9. Cytochrome P450 2C9
   (+)-Alpha-Pinene + H+ + NADPH + Oxygen => Alpha-Pinene Oxide + H2O + NADP+  (cytoplasm)
   Genes: Cyp2c29

Genes: Cyp2c66, Cyp2c65, Cyp2c29

Subsystem: Limonene and pinene degradation